AGORA2 Bacillus cereus FRI 35: Biotin metabolism
Organism: Bacillus cereus FRI 35
20 reactions and 13 genes.

1. 8-amino-7-oxononanoate synthase (AOXSr), EC 2.3.1.47
   L-alanine + proton + Pimeloyl-CoA ⇌ 8-Amino-7-oxononanoate + Carbon dioxide + Coenzyme A  (cytosol)

2. adenosylmethionine-8-amino-7-oxononanoate transaminase (AMAOTr), EC 2.6.1.62
   8-Amino-7-oxononanoate + S-Adenosyl-L-methionine ⇌ S-Adenosyl-4-methylthio-2-oxobutanoate + 7,8-Diaminononanoate  (cytosol)
   Genes: 1217984.3.2945.peg or 1217984.3.79.peg

3. dethiobiotin synthase (DBTS), EC 6.3.3.3
   ATP + Carbon dioxide + 7,8-Diaminononanoate → ADP + Dethiobiotin + 3 proton + hydrogenphosphate  (cytosol)
   Genes: 1217984.3.2946.peg

4. Biotin synthase (BTS4), EC 2.8.1.6
   S-Adenosyl-L-methionine + Dethiobiotin + Sulfur → Biotin + 5-Deoxyadenosine + proton + L-methionine  (cytosol)
   Genes: 1217984.3.2950.peg

5. Biotin-amide amidohydrolase (BAAH)
   Biotin amide + Water ⇌ Biotin + Ammonium  (cytosol)
   Genes: BCK_RS23960 or BCK_RS05870 or WP_000436704.1 or WP_001001563.1

6. Biotin-[Acetyl Coenzyme A-Carboxylase] Ligase (BACCL), EC 6.2.1.11, 6.3.4.10, 6.3.4.11, 6.3.4.15, 6.3.4.9
   ATP + Biotin + proton → Biotinyl-5-AMP + Diphosphate  (cytosol)
   Genes: WP_000486747.1

7. biotin-[acetyl-CoA-carboxylase] ligase, irreversible (BACCLi), EC 6.2.1.11, 6.3.4.9, 6.3.4.10, 6.3.4.11, 6.3.4.15
   Biotinyl-5-AMP + Diphosphate → ATP + Biotin + proton  (cytosol)
   Genes: WP_000486747.1

8. Holocarboxylase Synthestase (Biotin Protein Ligase) (BTNPL)
   Apocarboxylase (Lys residue) + Biotinyl-5-AMP → AMP + Holocarboxylase (biotin covalent bound to Lys residue of apoC) + proton  (cytosol)
   Genes: WP_000486747.1

9. biotin-carboxyl-carrier-protein:carbon-dioxide ligase (ADP-forming) (BTNCLi)
   Holocarboxylase (biotin covalent bound to Lys residue of apoC) + ATP + Bicarbonate → ADP + Carboxybiotin-carboxyl-carrier protein + proton + hydrogenphosphate  (cytosol)
   Genes: (unknown gene and BCK_RS14910 and unknown gene and BCK_RS14915) or WP_000196798.1

10. Biotinidase (Biotin) (BTND1), EC 3.5.1.12
   Biocytin + Water → Biotin + L-lysine  (cytosol)
   Genes: WP_001001563.1 or WP_000436704.1 or BCK_RS05870 or BCK_RS23960

11. Malonyl-CoA methyltransferase BioC (MALCOAMT), EC 2.1.1.197
   S-Adenosyl-L-methionine + Malonyl-CoA → S-Adenosyl-L-homocysteine + Malonyl-CoA methyl ester  (cytosol)

12. Malonyl-CoA condensation catalyzed by FabH (MALCOACD)
   proton + Malonyl-[acyl-carrier protein] + Malonyl-CoA methyl ester → 3-ketoglutaryl-ACP methyl ester + Carbon dioxide + Coenzyme A  (cytosol)

13. 3-ketoacyl-ACP-reductase (FabG) (3OAACPR1)
   3-ketoglutaryl-ACP methyl ester + proton + Nicotinamide adenine dinucleotide phosphate - reduced → 3-hydroxyglutaryl-ACP methyl ester + Nicotinamide adenine dinucleotide phosphate  (cytosol)

14. 3-hydroxyacyl-ACP-dehydratase (FabZ) (3HACPR1)
   3-hydroxyglutaryl-ACP methyl ester → Enoylglutaryl-ACP methyl ester + Water  (cytosol)

15. Enoyl-ACP-reductase (FabI) (EACPR1)
   Enoylglutaryl-ACP methyl ester + proton + Nicotinamide adenine dinucleotide phosphate - reduced → Glutaryl-ACP methyl ester + Nicotinamide adenine dinucleotide phosphate  (cytosol)

16. Glutaryl-ACP condensation catalyzed by FabB or FabF (GACPCD)
   Glutaryl-ACP methyl ester + proton + Malonyl-[acyl-carrier protein] → 3-ketopimeloyl-ACP methyl ester + acyl carrier protein + Carbon dioxide  (cytosol)

17. 3-ketoacyl-ACP-reductase (FabG) (3OAACPR2)
   3-ketopimeloyl-ACP methyl ester + proton + Nicotinamide adenine dinucleotide phosphate - reduced → 3-hydroxypimeloyl-ACP methyl ester + Nicotinamide adenine dinucleotide phosphate  (cytosol)

18. 3-hydroxyacyl-ACP-dehydratase (FabZ) (3HACPR2)
   3-hydroxypimeloyl-ACP methyl ester → Enoylpimeloyl-ACP methyl ester + Water  (cytosol)

19. Enoyl-ACP-reductase (FabI) (EACPR2)
   Enoylpimeloyl-ACP methyl ester + proton + Nicotinamide adenine dinucleotide phosphate - reduced → Nicotinamide adenine dinucleotide phosphate + Pimeloyl-ACP methyl ester  (cytosol)

20. Cleavage of ester from pimeloyl-ACP methyl ester (BioH) (PMACPME), EC 3.1.1.85
   Water + Pimeloyl-ACP methyl ester → proton + methanol + Pimeloyl-ACP  (cytosol)
   Genes: 1217984.3.2948_4.peg

Genes: 1217984.3.2945.peg, 1217984.3.79.peg, BCK_RS23960, BCK_RS05870, WP_000436704.1, WP_001001563.1, WP_000486747.1, BCK_RS14910, BCK_RS14915, WP_000196798.1, 1217984.3.2950.peg, 1217984.3.2946.peg, 1217984.3.2948_4.peg